# Glyoxylate and dicarboxylate metabolism - Rhodopseudomonas palustris TIE-1
KEGG pathway rpt00630
Organism: Rhodopseudomonas palustris TIE-1 (Prokaryotes > Bacteria > Alphaproteobacteria > Rhodopseudomonas)
Derived from the reference map by orthology, which does not show that the pathway is active here.
Class: Metabolism > Carbohydrate metabolism

Glyoxylate cycle (module M00012, complete in this genome):
Step 1: Acetyl-CoA + Oxaloacetate <=> Citrate. Citrate + CoA <=> Acetyl-CoA + H2O + Oxaloacetate (R00351, EC 2.3.3.1, 2.3.3.5). Catalysed by citrate synthase: Rpal_3253; 2-methylcitrate synthase: Rpal_2647.
Step 2: Citrate <=> cis-Aconitate. Citrate <=> cis-Aconitate + H2O (R01325, EC 4.2.1.3). Catalysed by aconitate hydratase A / 2-methylisocitrate dehydratase: Rpal_0199.
Step 3: cis-Aconitate <=> Isocitrate. Isocitrate <=> cis-Aconitate + H2O (R01900, EC 4.2.1.3). Catalysed by aconitate hydratase A / 2-methylisocitrate dehydratase: Rpal_0199.
Step 4: Isocitrate => Glyoxylate. Isocitrate <=> Succinate + Glyoxylate (R00479, EC 4.1.3.1). Catalysed by isocitrate/methylisocitrate lyase: Rpal_4878.
Step 5: Acetyl-CoA + Glyoxylate <=> (S)-Malate. (S)-Malate + CoA <=> Acetyl-CoA + H2O + Glyoxylate (R00472, EC 2.3.3.9). Catalysed by malate synthase: Rpal_4697.
Step 6: (S)-Malate <=> Oxaloacetate. (S)-Malate + NAD+ <=> Oxaloacetate + NADH + H+ (R00342, EC 1.1.1.37). Catalysed by malate dehydrogenase: Rpal_0187.

Propanoyl-CoA metabolism, propanoyl-CoA => succinyl-CoA (module M00741, complete in this genome):
Step 1: Propanoyl-CoA => (S)-Methylmalonyl-CoA. ATP + Propanoyl-CoA + HCO3- <=> ADP + Orthophosphate + (S)-Methylmalonyl-CoA (R01859, EC 6.4.1.3). Catalysed by propionyl-CoA carboxylase alpha subunit: Rpal_3585; propionyl-CoA carboxylase beta subunit: Rpal_3618.
Step 2: (S)-Methylmalonyl-CoA => (R)-Methylmalonyl-CoA. (R)-Methylmalonyl-CoA <=> (S)-Methylmalonyl-CoA (R02765, EC 5.1.99.1). Catalysed by methylmalonyl-CoA/ethylmalonyl-CoA epimerase: Rpal_3282.
Step 3: (R)-Methylmalonyl-CoA <=> Succinyl-CoA (R00833, EC 5.4.99.2). Catalysed by methylmalonyl-CoA mutase: Rpal_2039, Rpal_2041.

Photorespiration (module M00532, partly present):
Step 1: D-Ribulose 1,5-bisphosphate => 2-Phosphoglycolate + 3-Phospho-D-glycerate. D-Ribulose 1,5-bisphosphate + Oxygen <=> 3-Phospho-D-glycerate + 2-Phosphoglycolate (R03140, EC 4.1.1.39). Catalysed by ribulose-bisphosphate carboxylase large chain: Rpal_0263, Rpal_1747, Rpal_5122; ribulose-bisphosphate carboxylase small chain: Rpal_1748.
Step 2: 2-Phosphoglycolate => Glycolate. 2-Phosphoglycolate + H2O <=> Glycolate + Orthophosphate (R01334, EC 3.1.3.18). Catalysed by phosphoglycolate phosphatase: Rpal_2193.
Step 3: Glycolate + Oxygen <=> Glyoxylate + Hydrogen peroxide (R00475, EC 1.1.3.15). Catalysed by glycolate dehydrogenase FAD-linked subunit: Rpal_1321; glycolate dehydrogenase FAD-binding subunit: Rpal_1322; glycolate dehydrogenase iron-sulfur subunit: Rpal_1323.
Step 4: Hydrogen peroxide => Oxygen. 2 Hydrogen peroxide <=> Oxygen + 2 H2O (R00009, EC 1.11.1.6). Catalysed by catalase: Rpal_3732.
Step 5: From the product of step 3: Glyoxylate + L-Glutamate => 2-Oxoglutarate + Glycine. Glycine + 2-Oxoglutarate <=> Glyoxylate + L-Glutamate (R00372, EC 2.6.1.44). Catalysed by alanine-glyoxylate transaminase / serine-glyoxylate transaminase / serine-pyruvate transaminase: Rpal_0857.
* Alternative to step 5: Glyoxylate => Glycine. L-Alanine + Glyoxylate <=> Pyruvate + Glycine (R00369, EC 2.6.1.44). Catalysed by alanine-glyoxylate transaminase / serine-glyoxylate transaminase / serine-pyruvate transaminase: Rpal_0857.
Step 6: Glycine => L-Serine. 5,10-Methylenetetrahydrofolate + Glycine + H2O <=> Tetrahydrofolate + L-Serine (R00945, EC 2.1.2.1). Catalysed by glycine hydroxymethyltransferase: Rpal_3004, Rpal_3135.
Step 7: L-Serine + Glyoxylate <=> Hydroxypyruvate + Glycine (R00588, EC 2.6.1.45). Catalysed by alanine-glyoxylate transaminase / serine-glyoxylate transaminase / serine-pyruvate transaminase: Rpal_0857.
Step 8: Hydroxypyruvate => D-Glycerate. D-Glycerate + NAD+ <=> Hydroxypyruvate + NADH + H+ (R01388, EC 1.1.1.26). Catalysed by glyoxylate reductase: Rpal_0426.
Step 9: D-Glycerate => 3-Phospho-D-glycerate. Reaction R01514. No gene is listed for this step.
Step 10: From the product of step 7: Glycine => Ammonia. Glycine + Tetrahydrofolate + NAD+ <=> 5,10-Methylenetetrahydrofolate + Ammonia + CO2 + NADH + H+ (R01221, EC 1.4.1.27). Catalysed by glycine cleavage system P protein (glycine dehydrogenase): Rpal_4375; dihydrolipoyl dehydrogenase: Rpal_0180, Rpal_3205; glycine cleavage system T protein (aminomethyltransferase): Rpal_4373; glycine cleavage system H protein: Rpal_4374.

Further reactions:
* Acetyl-CoA => Acetoacetyl-CoA. 2 Acetyl-CoA <=> CoA + Acetoacetyl-CoA (R00238, EC 2.3.1.9). Catalysed by acetyl-CoA C-acetyltransferase: Rpal_0532, Rpal_0886, Rpal_1956, Rpal_2547, Rpal_3607, Rpal_3956, Rpal_4830.
* Acetoacetyl-CoA => (R)-3-Hydroxybutanoyl-CoA. (R)-3-Hydroxybutanoyl-CoA + NADP+ <=> Acetoacetyl-CoA + NADPH + H+ (R01977, EC 1.1.1.36). Catalysed by acetoacetyl-CoA reductase: Rpal_0533.
* (2S)-Ethylmalonyl-CoA <=> (2R)-Ethylmalonyl-CoA (R09979, EC 5.1.99.1). Catalysed by methylmalonyl-CoA/ethylmalonyl-CoA epimerase: Rpal_3282.
* Oxalate => Formate. Oxalate <=> Formate + CO2 (R00522, EC 4.1.1.2). Catalysed by oxalate decarboxylase: Rpal_1526.
* Formate <=> CO2. Formate + NAD+ <=> H+ + CO2 + NADH (R00519, EC 1.17.1.9). Catalysed by formate dehydrogenase major subunit: Rpal_0805; formate dehydrogenase iron-sulfur subunit: Rpal_0804; formate dehydrogenase subunit delta: Rpal_0807; formate dehydrogenase subunit gamma: Rpal_0803.
* Formyl-CoA => Oxalyl-CoA + Formate. Formyl-CoA + Oxalate <=> Formate + Oxalyl-CoA (R07290, EC 2.8.3.16). Catalysed by formyl-CoA transferase: Rpal_2155.
* Glycolate => Glyoxylate. Glycolate + Acceptor <=> Glyoxylate + Reduced acceptor (R00476, EC 1.1.99.14). Catalysed by glycolate dehydrogenase FAD-linked subunit: Rpal_1321; glycolate dehydrogenase FAD-binding subunit: Rpal_1322; glycolate dehydrogenase iron-sulfur subunit: Rpal_1323.
* Glycolate <=> Glyoxylate. Glycolate + NAD+ <=> Glyoxylate + NADH + H+ (R00717, EC 1.1.1.26). Catalysed by glyoxylate reductase: Rpal_0426.
* L-Glutamate => L-Glutamine. ATP + L-Glutamate + Ammonia <=> ADP + Orthophosphate + L-Glutamine (R00253, EC 6.3.1.2). Catalysed by glutamine synthetase: Rpal_1176, Rpal_3315, Rpal_4690.
* D-Glycerate => 2-Phospho-D-glycerate. D-Glycerate + ATP <=> 2-Phospho-D-glycerate + ADP (R08572, EC 2.7.1.165). Catalysed by glycerate 2-kinase: Rpal_2000.
* Acetate => Acetyl-CoA. ATP + Acetate + CoA <=> AMP + Diphosphate + Acetyl-CoA (R00235, EC 6.2.1.1). Catalysed by acetyl-CoA synthetase: Rpal_0209, Rpal_2545, Rpal_3934.
* N-Formylderivatives => Formate. Formamide + H2O <=> Formate + Ammonia (R00524, EC 3.5.1.49). Catalysed by formamidase: Rpal_1448; formamidase: Rpal_2134.
* N-Formylderivatives => Formate. 10-Formyltetrahydrofolate + H2O <=> Formate + Tetrahydrofolate (R00944, EC 3.5.1.10). Catalysed by formyltetrahydrofolate deformylase: Rpal_4562.
* meso-Tartaric acid <=> 2-Hydroxy-3-oxosuccinate. meso-Tartaric acid + NAD+ <=> 2-Hydroxy-3-oxosuccinate + NADH + H+ (R02545, EC 1.1.1.93). Catalysed by tartrate dehydrogenase/decarboxylase / D-malate dehydrogenase: Rpal_1942.
* (R,R)-Tartaric acid <=> 2-Hydroxy-3-oxosuccinate. (R,R)-Tartaric acid + NAD+ <=> 2-Hydroxy-3-oxosuccinate + NADH + H+ (R06180, EC 1.1.1.93). Catalysed by tartrate dehydrogenase/decarboxylase / D-malate dehydrogenase: Rpal_1942.

Compounds on the reference map, across all species:
Oxygen; CO2; Ammonia; Pyruvate; Acetyl-CoA; L-Glutamate; 2-Oxoglutarate; Hydrogen peroxide; Acetate; Oxaloacetate; Glycine; Succinate; Glyoxylate; L-Aspartate; Formate; L-Glutamine; L-Serine; Succinyl-CoA; Propanoyl-CoA; Glycerone phosphate; Butanoyl-CoA; (S)-Malate; Citrate; Glycolate; Hydroxypyruvate; 3-Phospho-D-glycerate; Oxalate; D-Glycerate; Glycolaldehyde; Isocitrate; Oxalyl-CoA; Acetoacetyl-CoA; cis-Aconitate; meso-Tartaric acid; 2-Phospho-D-glycerate; (S)-Methylmalonyl-CoA; Formyl-CoA; Crotonoyl-CoA; Pentanoyl-CoA; (R,R)-Tartaric acid; Dihydroxyfumarate; 2-Phosphoglycolate; 4-Hydroxy-2-oxoglutarate; 2-Hydroxy-3-oxopropanoate; D-Ribulose 1,5-bisphosphate; (R)-Methylmalonyl-CoA; Ethylene glycol; Mesaconate; 3-Ethylmalate; 3-Oxalomalate; 3-Propylmalate; Formyl phosphate; 2-Hydroxy-3-oxoadipate; 2-Hydroxy-3-oxosuccinate; trans-2,3-Epoxysuccinate; (R)-3-Hydroxybutanoyl-CoA; L-threo-3-Methylaspartate; L-Malyl-CoA; Iminoaspartate; L-erythro-3-Methylmalyl-CoA; 2-Methylfumaryl-CoA; N-Formylderivatives; (2S)-Ethylmalonyl-CoA; (2S)-Methylsuccinyl-CoA; D-erythro-3-Hydroxyaspartate; (2R)-Ethylmalonyl-CoA; D-Ribulose 1-phosphate

Modules complete in this genome:
* Glyoxylate cycle (M00012)
* Propanoyl-CoA metabolism, propanoyl-CoA => succinyl-CoA (M00741)
* Glycine cleavage system (M00621)

Related pathways:
* Glycolysis / Gluconeogenesis; Citrate cycle (TCA cycle); Pentose phosphate pathway; Ascorbate and aldarate metabolism; Fatty acid degradation; Purine metabolism; Alanine, aspartate and glutamate metabolism; Glycine, serine and threonine metabolism; Cysteine and methionine metabolism; Pyruvate metabolism; Carbon fixation by Calvin cycle; Vitamin B6 metabolism; Nitrogen metabolism
